One subsystem of B_coprocola (behzadk/ParaGEM), a genome-scale metabolic model of an organism or community that the file does not name: 11 reactions and 5 genes.
The model file names no subsystems; reactions are grouped by the subsystem or pathway that their identifiers have in BiGG, VMH, KEGG or MetaCyc, so a group may be only a fragment of its pathway.

1. Murein D,D-carboxypeptidase (murein5p3p) (periplasm), EC 3.4.16.4
   H2O + Two linked disacharide pentapeptide and tripeptide murein units (uncrosslinked, middle of chain) → D-Alanine + Two linked disacharide tetrapeptide and tripeptide murein units (uncrosslinked, middle of chain)  (periplasm)
   Genes: EDV00589_1

2. Murein polymerizing transglycosylase
   2 Undecaprenyl-diphospho-N-acetylmuramoyl-(N-acetylglucosamine)-L-ala-D-glu-meso-2,6-diaminopimeloyl-D-ala-D-ala [cytosol] → 2 H+ [cytosol] + 2 Undecaprenyl diphosphate [cytosol] + Two linked disacharide pentapeptide murein units (uncrosslinked, middle of chain) [periplasm]
   Genes: EDV00748_1 or EDV00906_1

3. Murein crosslinking transpeptidase 1A:(A2pm->D-ala) (periplasm)
   Two linked disacharide pentapeptide murein units (uncrosslinked, middle of chain) → D-Alanine + Two disacharide linked murein units, pentapeptide crosslinked tetrapeptide (A2pm->D-ala) (middle of chain)  (periplasm)
   Genes: EDV00491_1

4. Murein D,D-carboxypeptidase (murein5px4p) (periplasm), EC 3.4.16.4
   H2O + Two disacharide linked murein units, pentapeptide crosslinked tetrapeptide (A2pm->D-ala) (middle of chain) → D-Alanine + Two disacharide linked murein units, tetrapeptide corsslinked tetrapeptide (A2pm->D-ala) (middle of chain)  (periplasm)
   Genes: EDV00589_1

5. Murein crosslinking transpeptidase 1B:(A2pm->A2pm) (periplasm)
   Two linked disacharide pentapeptide murein units (uncrosslinked, middle of chain) → D-Alanyl-D-alanine + Two disacharide linked murein units, pentapeptide corsslinked tripeptide (A2pm->A2pm) (middle of chain)  (periplasm)
   Genes: EDV00491_1

6. Murein L,D-carboxypeptidase (murein5px3p) (periplasm), EC 3.4.17.13
   H2O + Two disacharide linked murein units, pentapeptide corsslinked tripeptide (A2pm->A2pm) (middle of chain) → D-Alanyl-D-alanine + Two disacharide linked murein units, tripeptide crosslinked tripeptide (A2pm->A2pm) (middle of chain)  (periplasm)

7. Murein D,D-carboxypeptidase (murein5p5p) (periplasm), EC 3.4.16.4
   H2O + Two linked disacharide pentapeptide murein units (uncrosslinked, middle of chain) → D-Alanine + Two linked disacharide pentapeptide and tetrapeptide murein units (uncrosslinked, middle of chain)  (periplasm)
   Genes: EDV00589_1

8. Murein D,D-carboxypeptidase (murein5p4p) (periplasm), EC 3.4.16.4
   H2O + Two linked disacharide pentapeptide and tetrapeptide murein units (uncrosslinked, middle of chain) → D-Alanine + Two linked disacharide tetrapeptide murein units (uncrosslinked, middle of chain)  (periplasm)
   Genes: EDV00589_1

9. Murein polymerizing transglycosylase 2 (three linked units)
   Undecaprenyl-diphospho-N-acetylmuramoyl-(N-acetylglucosamine)-L-ala-D-glu-meso-2,6-diaminopimeloyl-D-ala-D-ala [cytosol] + Two linked disacharide pentapeptide murein units (uncrosslinked, middle of chain) [periplasm] → H+ [cytosol] + Undecaprenyl diphosphate [cytosol] + Three linked disacharide pentapeptide murein units (uncrosslinked, middle of chain) [periplasm]
   Genes: EDU99133_1

10. Murein crosslinking transpeptidase 1A:(A2pm->D-ala) (periplasm)
   Three linked disacharide pentapeptide murein units (uncrosslinked, middle of chain) → 2 D-Alanine + Three disacharide linked murein units (pentapeptide crosslinked tetrapeptide (A2pm->D-ala) tetrapeptide corsslinked tetrapeptide (A2pm->D-ala)) (middle of chain)  (periplasm)
   Genes: EDV00491_1

11. Murein D,D-carboxypeptidase (murein5px4px4p) (periplasm), EC 3.4.16.4
   H2O + Three disacharide linked murein units (pentapeptide crosslinked tetrapeptide (A2pm->D-ala) tetrapeptide corsslinked tetrapeptide (A2pm->D-ala)) (middle of chain) → D-Alanine + Three disacharide linked murein units (tetrapeptide crosslinked tetrapeptide (A2pm->D-ala) & tetrapeptide corsslinked tetrapeptide (A2pm->D-ala)) (middle of chain)  (periplasm)
   Genes: EDV00589_1

Subsystem: Murein Biosynthesis